# Glycolysis / Gluconeogenesis - Ligilactobacillus salivarius JCM1046
KEGG pathway lsj00010
Organism: Ligilactobacillus salivarius JCM1046 (Prokaryotes > Bacteria > Bacilli > Ligilactobacillus)
Genes are placed on KEGG's reference pathway by orthology. The organism may not use every step.
Class: Metabolism > Carbohydrate metabolism

Glycolysis is the process of converting glucose into pyruvate and generating small amounts of ATP (energy) and NADH (reducing power). It is a central pathway that produces important precursor metabolites: six-carbon compounds of glucose-6P and fructose-6P and three-carbon compounds of glycerone-P, glyceraldehyde-3P, glycerate-3P, phosphoenolpyruvate, and pyruvate. Acetyl-CoA, another important precursor metabolite, is produced by oxidative decarboxylation of pyruvate. When the enzyme genes of this pathway are examined in completely sequenced genomes, the reaction steps of three-carbon compounds from glycerone-P to pyruvate form a conserved core module, which is found in almost all organisms and which sometimes contains operon structures in bacterial genomes. Gluconeogenesis is a synthesis pathway of glucose from noncarbohydrate precursors. It is essentially a reversal of glycolysis with minor variations of alternative paths.

Glycolysis (Embden-Meyerhof pathway), glucose => pyruvate (module M00001, complete in this genome)
1) alpha-D-Glucose => alpha-D-Glucose 6-phosphate. ATP + alpha-D-Glucose <=> ADP + alpha-D-Glucose 6-phosphate (R01786, EC 2.7.1.2). Catalysed by glucokinase: LSJ_0597.
2) alpha-D-Glucose 6-phosphate <=> D-Fructose 6-phosphate (R13199, EC 5.3.1.9). Catalysed by glucose-6-phosphate isomerase: pgi (LSJ_0496c).
3) D-Fructose 6-phosphate => D-Fructose 1,6-bisphosphate. ATP + D-Fructose 6-phosphate <=> ADP + D-Fructose 1,6-bisphosphate (R00756, EC 2.7.1.11). Catalysed by 6-phosphofructokinase 1: pfkA (LSJ_0886).
4) D-Fructose 1,6-bisphosphate <=> Glycerone phosphate + D-Glyceraldehyde 3-phosphate (R01068, EC 4.1.2.13). Catalysed by fructose-bisphosphate aldolase, class II: fba (LSJ_0409).
5) Glycerone phosphate <=> D-Glyceraldehyde 3-phosphate. D-Glyceraldehyde 3-phosphate <=> Glycerone phosphate (R01015, EC 5.3.1.1). Catalysed by triosephosphate isomerase (TIM): tpiA (LSJ_1157c).
6) D-Glyceraldehyde 3-phosphate <=> 3-Phospho-D-glyceroyl phosphate. D-Glyceraldehyde 3-phosphate + Orthophosphate + NAD+ <=> 3-Phospho-D-glyceroyl phosphate + NADH + H+ (R01061, EC 1.2.1.12). Catalysed by glyceraldehyde 3-phosphate dehydrogenase (phosphorylating): gapA (LSJ_1159c).
7) 3-Phospho-D-glyceroyl phosphate <=> 3-Phospho-D-glycerate. ATP + 3-Phospho-D-glycerate <=> ADP + 3-Phospho-D-glyceroyl phosphate (R01512, EC 2.7.2.3). Catalysed by phosphoglycerate kinase: pgk (LSJ_1158c).
8) 3-Phospho-D-glycerate <=> 2-Phospho-D-glycerate. 2-Phospho-D-glycerate <=> 3-Phospho-D-glycerate (R01518, EC 5.4.2.11). Catalysed by 2,3-bisphosphoglycerate-dependent phosphoglycerate mutase: gpmA (LSJ_1544c), gpmA (LSJ_1235c).
9) 2-Phospho-D-glycerate <=> Phosphoenolpyruvate. 2-Phospho-D-glycerate <=> Phosphoenolpyruvate + H2O (R00658, EC 4.2.1.11). Catalysed by enolase 1/2/3: eno (LSJ_1156c).
10) Phosphoenolpyruvate => Pyruvate. ATP + Pyruvate <=> ADP + Phosphoenolpyruvate (R00200, EC 2.7.1.40). Catalysed by pyruvate kinase: pykF (LSJ_0887).

Pyruvate oxidation, pyruvate => acetyl-CoA (module M00307, complete in this genome)
1) Pyruvate + Thiamin diphosphate => 2-(alpha-Hydroxyethyl)thiamine diphosphate. Pyruvate + Thiamin diphosphate <=> 2-(alpha-Hydroxyethyl)thiamine diphosphate + CO2 (R00014, EC 1.2.4.1). Catalysed by pyruvate dehydrogenase E1 component subunit alpha: acoA (LSJ_0183); pyruvate dehydrogenase E1 component subunit beta: acoB (LSJ_0184).
2) 2-(alpha-Hydroxyethyl)thiamine diphosphate + Enzyme N6-(lipoyl)lysine <=> [Dihydrolipoyllysine-residue acetyltransferase] S-acetyldihydrolipoyllysine + Thiamin diphosphate (R03270, EC 1.2.4.1). Catalysed by pyruvate dehydrogenase E1 component subunit alpha: acoA; pyruvate dehydrogenase E1 component subunit beta: acoB.
3) [Dihydrolipoyllysine-residue acetyltransferase] S-acetyldihydrolipoyllysine <=> Acetyl-CoA + Enzyme N6-(dihydrolipoyl)lysine. Acetyl-CoA + Enzyme N6-(dihydrolipoyl)lysine <=> CoA + [Dihydrolipoyllysine-residue acetyltransferase] S-acetyldihydrolipoyllysine (R02569, EC 2.3.1.12). Catalysed by pyruvate dehydrogenase E2 component (dihydrolipoyllysine-residue acetyltransferase): aceF (LSJ_0185).
* Alternative to steps 1-3: Pyruvate => Acetyl-CoA. Pyruvate + CoA + NAD+ <=> Acetyl-CoA + CO2 + NADH + H+ (R00209, EC 1.2.1.104). Catalysed by pyruvate dehydrogenase E1 component subunit alpha: acoA; pyruvate dehydrogenase E1 component subunit beta: acoB; dihydrolipoyl dehydrogenase: lpd (LSJ_0186); pyruvate dehydrogenase E2 component (dihydrolipoyllysine-residue acetyltransferase): aceF.
4) Enzyme N6-(dihydrolipoyl)lysine <=> Enzyme N6-(lipoyl)lysine. Enzyme N6-(dihydrolipoyl)lysine + NAD+ <=> Enzyme N6-(lipoyl)lysine + NADH + H+ (R07618, EC 1.8.1.4). Catalysed by dihydrolipoyl dehydrogenase: lpd.

Further reactions
* D-Fructose 1,6-bisphosphate => D-Fructose 6-phosphate. D-Fructose 1,6-bisphosphate + H2O <=> D-Fructose 6-phosphate + Orthophosphate (R00762, EC 3.1.3.11). Catalysed by fructose-1,6-bisphosphatase III: LSJ_2154c.
* alpha-D-Glucose <=> beta-D-Glucose (R01602, EC 5.1.3.3). Catalysed by aldose 1-epimerase: galM (LSJ_1549c), galM (LSJ_1268c).
* beta-D-Glucose => beta-D-Glucose 6-phosphate. ATP + beta-D-Glucose <=> ADP + beta-D-Glucose 6-phosphate (R01600, EC 2.7.1.2). Catalysed by glucokinase: LSJ_0597.
* alpha-D-Glucose 6-phosphate <=> beta-D-Glucose 6-phosphate (R02739, EC 5.3.1.9). Catalysed by glucose-6-phosphate isomerase: pgi.
* alpha-D-Glucose 6-phosphate <=> beta-D-Fructose 6-phosphate (R02740, EC 5.3.1.9). Catalysed by glucose-6-phosphate isomerase: pgi.
* (S)-Lactate <=> Pyruvate. (S)-Lactate + NAD+ <=> Pyruvate + NADH + H+ (R00703, EC 1.1.1.27). Catalysed by L-lactate dehydrogenase: ldh (LSJ_1423), LSJ_0700.
* Ethanol <=> Acetaldehyde. Ethanol + NAD+ <=> Acetaldehyde + NADH + H+ (R00754, EC 1.1.1.1). Catalysed by acetaldehyde dehydrogenase / alcohol dehydrogenase: LSJ_2149c.
* D-Glucose 1-phosphate <=> alpha-D-Glucose 6-phosphate (R00959, EC 5.4.2.2). Catalysed by phosphoglucomutase: glmM (LSJ_1170c).
* Salicin 6-phosphate => beta-D-Glucose 6-phosphate. Salicin 6-phosphate + H2O <=> Salicyl alcohol + beta-D-Glucose 6-phosphate (R05134, EC 3.2.1.86). Catalysed by 6-phospho-beta-glucosidase: LSJ_2002c.
* Arbutin 6-phosphate => beta-D-Glucose 6-phosphate. Arbutin 6-phosphate + H2O <=> Hydroquinone + beta-D-Glucose 6-phosphate (R05133, EC 3.2.1.86). Catalysed by 6-phospho-beta-glucosidase: LSJ_2002c.

Compounds on the reference map, across all species
Pyruvate; Acetyl-CoA; D-Glucose; Acetate; Oxaloacetate; Thiamin diphosphate; Phosphoenolpyruvate; Acetaldehyde; D-Fructose 6-phosphate; D-Glucose 1-phosphate; Glycerone phosphate; D-Glyceraldehyde 3-phosphate; (S)-Lactate; 3-Phospho-D-glycerate; beta-D-Glucose; 3-Phospho-D-glyceroyl phosphate; alpha-D-Glucose; D-Fructose 1,6-bisphosphate; Ethanol; 2-Phospho-D-glycerate; alpha-D-Glucose 6-phosphate; 2,3-Bisphospho-D-glycerate; beta-D-Glucose 6-phosphate; Salicin; 2-(alpha-Hydroxyethyl)thiamine diphosphate; Arbutin; Arbutin 6-phosphate; Salicin 6-phosphate; Enzyme N6-(lipoyl)lysine; Enzyme N6-(dihydrolipoyl)lysine; [Dihydrolipoyllysine-residue acetyltransferase] S-acetyldihydrolipoyllysine

Modules complete in this genome
* Glycolysis, core module involving three-carbon compounds (M00002)
* Glycolysis (Embden-Meyerhof pathway), glucose => pyruvate (M00001)
* Pyruvate oxidation, pyruvate => acetyl-CoA (M00307)

Related pathways
* Citrate cycle (TCA cycle); Pentose phosphate pathway; Starch and sucrose metabolism; Pyruvate metabolism; Propanoate metabolism; Carbon fixation in photosynthetic organisms
